A KEGG organism pathway
Organism: Saccharophagus degradans (Prokaryotes > Bacteria > other Gammaproteobacteria > Saccharophagus) (part 2 of 3)
Genes are placed on KEGG's reference pathway by orthology. The organism may not use every step.

## Reaction sequence 14 (genes listed for only part of it)
(5) N-(L-Arginino)succinate <=> L-Arginine. N-(L-Arginino)succinate <=> Fumarate + L-Arginine (R01086, EC 4.3.2.1). Catalysed by argininosuccinate lyase: Sde_3670.
(6) L-Arginine <=> CO2 + Ammonia. Reaction R13308. No gene is listed for this step.

## Reaction sequence 15 (genes listed for only part of it)
(1) Acetyl-CoA + Oxaloacetate <=> Citrate. Citrate + CoA <=> Acetyl-CoA + H2O + Oxaloacetate (R00351, EC 2.3.3.1). Catalysed by citrate synthase: Sde_2111.
(2) Citrate <=> cis-Aconitate. Citrate <=> cis-Aconitate + H2O (R01325, EC 4.2.1.3). Catalysed by aconitate hydratase: Sde_1991; aconitate hydratase 2 / 2-methylisocitrate dehydratase: Sde_1893.
(3) cis-Aconitate <=> Isocitrate. Isocitrate <=> cis-Aconitate + H2O (R01900, EC 4.2.1.3). Catalysed by aconitate hydratase: Sde_1991; aconitate hydratase 2 / 2-methylisocitrate dehydratase: Sde_1893.
(4) Isocitrate <=> Glyoxylate. Reaction R00479. No gene is listed for this step.
(5) Acetyl-CoA + Glyoxylate => (S)-Malate. Reaction R00472 or R00473 then R10612. No gene is listed for this step.
(6) (S)-Malate <=> Oxaloacetate. (S)-Malate + NAD+ <=> Oxaloacetate + NADH + H+ (R00342, EC 1.1.1.37). Catalysed by malate dehydrogenase: Sde_1659.

## Reaction sequence 16 (genes listed for only part of it)
(1) L-Valine <=> 3-Methyl-2-oxobutanoic acid. Reaction R01214 (Sde_0388, Sde_3057), as in step 5 of reaction sequence 1.
(2) 3-Methyl-2-oxobutanoic acid <=> 2-Dehydropantoate. 5,10-Methylenetetrahydrofolate + 3-Methyl-2-oxobutanoic acid + H2O <=> Tetrahydrofolate + 2-Dehydropantoate (R01226, EC 2.1.2.11). Catalysed by 3-methyl-2-oxobutanoate hydroxymethyltransferase: Sde_3379.
(3) 2-Dehydropantoate <=> (R)-Pantoate. Reaction R02472. No gene is listed for this step.
(4) New starting compound: L-Aspartate <=> beta-Alanine. L-Aspartate <=> beta-Alanine + CO2 (R00489, EC 4.1.1.11). Catalysed by aspartate 1-decarboxylase: Sde_1062.
(5) (R)-Pantoate + beta-Alanine <=> Pantothenate. ATP + (R)-Pantoate + beta-Alanine <=> AMP + Diphosphate + Pantothenate (R02473, EC 6.3.2.1). Catalysed by pantoate--beta-alanine ligase: Sde_1061.

## Reaction sequence 17 (genes listed for only part of it)
(1) D-Glucose 1-phosphate <=> ADP-glucose. ATP + D-Glucose 1-phosphate <=> Diphosphate + ADP-glucose (R00948, EC 2.7.7.27). Catalysed by glucose-1-phosphate adenylyltransferase: Sde_0990.
(2) ADP-glucose <=> Amylose. ADP-glucose + Amylose <=> ADP + Amylose (R02421, EC 2.4.1.21). Catalysed by starch synthase: Sde_0991.
(3) Amylose <=> Starch (R02110, EC 2.4.1.18). Catalysed by 1,4-alpha-glucan branching enzyme: Sde_0987.
(4) Starch <=> Maltodextrin. Starch + n H2O <=> (n+1) Maltodextrin (R11261, EC 3.2.1.68). Catalysed by isoamylase: Sde_0988.
(5) Maltodextrin <=> 1-alpha-D-[(1->4)-alpha-D-Glucosyl](n-1)-alpha-D-glucopyranoside. Reaction R01824. No gene is listed for this step.
(6) 1-alpha-D-[(1->4)-alpha-D-Glucosyl](n-1)-alpha-D-glucopyranoside <=> alpha,alpha-Trehalose. Reaction R11256. No gene is listed for this step.

## Reaction sequence 18
(1) Dimethylallyl diphosphate + Isopentenyl diphosphate <=> Geranyl diphosphate. Dimethylallyl diphosphate + Isopentenyl diphosphate <=> Diphosphate + Geranyl diphosphate (R01658, EC 2.5.1.1). Catalysed by geranylgeranyl diphosphate synthase, type II: Sde_3221.
(2) Geranyl diphosphate + Isopentenyl diphosphate <=> trans,trans-Farnesyl diphosphate. Geranyl diphosphate + Isopentenyl diphosphate <=> Diphosphate + trans,trans-Farnesyl diphosphate (R02003, EC 2.5.1.10). Catalysed by geranylgeranyl diphosphate synthase, type II: Sde_3221.
(3) trans,trans-Farnesyl diphosphate + Isopentenyl diphosphate <=> Geranylgeranyl diphosphate. trans,trans-Farnesyl diphosphate + Isopentenyl diphosphate <=> Diphosphate + Geranylgeranyl diphosphate (R02061, EC 2.5.1.29). Catalysed by geranylgeranyl diphosphate synthase, type II: Sde_3221.

## Reaction sequence 19 (genes listed for only part of it)
(1) D-Glucose 1-phosphate <=> dTDP-glucose. dTTP + D-Glucose 1-phosphate <=> Diphosphate + dTDP-glucose (R02328, EC 2.7.7.24). Catalysed by glucose-1-phosphate thymidylyltransferase: Sde_2130.
(2) dTDP-glucose <=> dTDP-4-oxo-6-deoxy-D-glucose. dTDP-glucose <=> dTDP-4-oxo-6-deoxy-D-glucose + H2O (R06513, EC 4.2.1.46). Catalysed by dTDP-glucose 4,6-dehydratase: Sde_2113, Sde_2131.
(3) dTDP-4-oxo-6-deoxy-D-glucose <=> dTDP-4-dehydro-beta-L-rhamnose. Reaction R06514. No gene is listed for this step.
(4) dTDP-4-dehydro-beta-L-rhamnose <=> dTDP-L-rhamnose. dTDP-L-rhamnose + NADP+ <=> dTDP-4-dehydro-beta-L-rhamnose + NADPH + H+ (R02777, EC 1.1.1.133). Catalysed by dTDP-4-dehydrorhamnose reductase: Sde_0997.

## Reaction sequence 20 (genes listed for only part of it)
(1) Chorismate <=> Prephenate (R01715, EC 5.4.99.5). Catalysed by chorismate mutase / prephenate dehydratase: Sde_2147.
(2) Prephenate <=> L-Arogenate. Reaction R01731. No gene is listed for this step.
(3) L-Arogenate <=> L-Tyrosine. L-Arogenate + NAD+ <=> L-Tyrosine + CO2 + NADH + H+ (R00732, EC 1.3.1.43). Catalysed by cyclohexadieny/prephenate dehydrogenase / 3-phosphoshikimate 1-carboxyvinyltransferase: Sde_2146.

## Reaction sequence 21 (genes listed for only part of it)
(1) dTDP-4-oxo-6-deoxy-D-glucose <=> dTDP-3,4-dioxo-2,6-dideoxy-D-glucose. dTDP-4-oxo-6-deoxy-D-glucose <=> dTDP-3,4-dioxo-2,6-dideoxy-D-glucose + H2O (R05518, EC 4.2.1.159). Catalysed by dTDP-4-dehydro-6-deoxy-alpha-D-glucopyranose 2,3-dehydratase: Sde_2127.
(2) dTDP-3,4-dioxo-2,6-dideoxy-D-glucose <=> dTDP-4-oxo-2,6-dideoxy-D-glucose. dTDP-3,4-dioxo-2,6-dideoxy-D-glucose + NADPH + H+ <=> dTDP-4-oxo-2,6-dideoxy-D-glucose + NADP+ (R05526, EC 1.1.1.384). Catalysed by dTDP-3,4-didehydro-2,6-dideoxy-alpha-D-glucose 3-reductase: Sde_2126.
(3) dTDP-4-oxo-2,6-dideoxy-D-glucose <=> dTDP-4-oxo-2,6-dideoxy-L-mannose. Reaction R08597. No gene is listed for this step.
(4) dTDP-4-oxo-2,6-dideoxy-L-mannose <=> dTDP-L-olivose. Reaction R06434. No gene is listed for this step.

## Further reactions
  Delta7-Avenasterol <=> 5-Dehydroavenasterol. Delta7-Avenasterol + 2 Ferrocytochrome b5 + Oxygen + 2 H+ <=> 5-Dehydroavenasterol + 2 Ferricytochrome b5 + 2 H2O (R07486, EC 1.14.19.20). Catalysed by Delta7-sterol 5-desaturase: Sde_2984.
  Episterol <=> 5-Dehydroepisterol. Episterol + 2 Ferrocytochrome b5 + Oxygen + 2 H+ <=> 5-Dehydroepisterol + 2 Ferricytochrome b5 + 2 H2O (R07491, EC 1.14.19.20). Catalysed by Delta7-sterol 5-desaturase: Sde_2984.
  7,9,12-Octaketide intermediate 3 <=> Octaketide bicyclic intermediate. 7,9,12-Octaketide intermediate 3 <=> Octaketide bicyclic intermediate + H2O (R09305, EC 4.-.-.-). Catalysed by cyclase: Sde_1764.
  3-Oxo-OPC8-CoA <=> OPC6-CoA. OPC6-CoA + Acetyl-CoA <=> CoA + 3-Oxo-OPC8-CoA (R07891, EC 2.3.1.16). Catalysed by acetyl-CoA acyltransferase: Sde_1606.
  3-Oxo-OPC6-CoA <=> OPC4-CoA. OPC4-CoA + Acetyl-CoA <=> CoA + 3-Oxo-OPC6-CoA (R07895, EC 2.3.1.16). Catalysed by acetyl-CoA acyltransferase: Sde_1606.
  3-Oxo-OPC4-CoA <=> (+)-7-Isojasmonic acid CoA. (+)-7-Isojasmonic acid CoA + Acetyl-CoA <=> CoA + 3-Oxo-OPC4-CoA (R07899, EC 2.3.1.16). Catalysed by acetyl-CoA acyltransferase: Sde_1606.
  Acetyl-CoA <=> Acetoacetyl-CoA. 2 Acetyl-CoA <=> CoA + Acetoacetyl-CoA (R00238, EC 2.3.1.16, 2.3.1.9). Catalysed by acetyl-CoA C-acetyltransferase: Sde_3149; acetyl-CoA acyltransferase: Sde_1606.
  trans-Anhydromevalonate 5-phosphate <=> Isopentenyl phosphate. trans-Anhydromevalonate 5-phosphate <=> Isopentenyl phosphate + CO2 (R12895, EC 4.1.1.126). Catalysed by flavin prenyltransferase: Sde_3360.
  Chorismate <=> Isochorismate (R01717, EC 5.4.4.2). Catalysed by isochorismate synthase: Sde_3400.
  1,4-Dihydroxy-2-naphthoyl-CoA <=> 1,4-Dihydroxy-2-naphthoate. 1,4-Dihydroxy-2-naphthoyl-CoA + H2O <=> 1,4-Dihydroxy-2-naphthoate + CoA (R07262, EC 3.1.2.28). Catalysed by 1,4-dihydroxy-2-naphthoyl-CoA hydrolase: Sde_0048.
  2-Phosphoglycolate <=> Glycolate. 2-Phosphoglycolate + H2O <=> Glycolate + Orthophosphate (R01334, EC 3.1.3.18). Catalysed by phosphoglycolate phosphatase: Sde_1621.
  Hydrogen peroxide <=> Oxygen. 2 Hydrogen peroxide <=> Oxygen + 2 H2O (R00009, EC 1.11.1.6). Catalysed by catalase: Sde_0830.
  Glycine <=> L-Serine. 5,10-Methylenetetrahydrofolate + Glycine + H2O <=> Tetrahydrofolate + L-Serine (R00945, EC 2.1.2.1). Catalysed by glycine hydroxymethyltransferase: Sde_0417.
  D-Glycerate <=> 3-Phospho-D-glycerate. ATP + D-Glycerate <=> ADP + 3-Phospho-D-glycerate (R01514, EC 2.7.1.31). Catalysed by D-glycerate 3-kinase: Sde_3207.
  Glycine <=> Ammonia. Glycine + Tetrahydrofolate + NAD+ <=> 5,10-Methylenetetrahydrofolate + Ammonia + CO2 + NADH + H+ (R01221, EC 1.4.1.27). Catalysed by glycine cleavage system P protein (glycine dehydrogenase): Sde_2476; dihydrolipoyl dehydrogenase: Sde_2104; glycine cleavage system T protein (aminomethyltransferase): Sde_0338; glycine cleavage system H protein: Sde_0339.
  Demethylmenaquinol <=> Menaquinol. Demethylmenaquinol + S-Adenosyl-L-methionine <=> Menaquinol + S-Adenosyl-L-homocysteine (R09736, EC 2.1.1.163). Catalysed by demethylmenaquinone methyltransferase / 2-methoxy-6-polyprenyl-1,4-benzoquinol methylase: Sde_2700.
  3,4-Dihydroxy-L-phenylalanine <=> 4,5-seco-Dopa. 3,4-Dihydroxy-L-phenylalanine + Oxygen <=> 4,5-seco-Dopa (R08836, EC 1.13.11.-). Catalysed by 4,5-DOPA dioxygenase extradiol: Sde_3231.
  D-Mannose 6-phosphate <=> D-Mannose 1-phosphate (R01818, EC 5.4.2.8). Catalysed by phosphomannomutase: Sde_1001; phosphomannomutase / phosphoglucomutase: Sde_3676.
  D-Mannose 1-phosphate <=> GDP-mannose. GTP + D-Mannose 1-phosphate <=> Diphosphate + GDP-mannose (R00885, EC 2.7.7.13). Catalysed by mannose-1-phosphate guanylyltransferase: Sde_2134.
  Anthraniloyl-CoA <=> 2-Methylquinolin-4-ol. Anthraniloyl-CoA + 2 Malonyl-CoA <=> 2-Methylquinolin-4-ol + 3 CO2 + 3 CoA (R12049, EC 2.3.1.-). Catalysed by acyl carrier protein: Sde_1630.
  Indoleglycerol phosphate <=> Indole. Indoleglycerol phosphate <=> Indole + D-Glyceraldehyde 3-phosphate (R02340, EC 4.2.1.20). Catalysed by tryptophan synthase alpha chain: Sde_2078; tryptophan synthase beta chain: Sde_2079.
  L-Methionine <=> S-Adenosyl-L-methionine. Orthophosphate + Diphosphate + S-Adenosyl-L-methionine <=> ATP + L-Methionine + H2O (R00177, EC 2.5.1.6). Catalysed by S-adenosylmethionine synthetase: Sde_0470.
  L-Tryptophan <=> 7-Chloro-L-tryptophan. L-Tryptophan + FADH2 + Cl- + Oxygen + H+ <=> 7-Chloro-L-tryptophan + FAD + 2 H2O (R09570, EC 1.14.19.9). Catalysed by tryptophan 7-halogenase: Sde_1094, Sde_1096, Sde_1104, Sde_1105, Sde_1262, Sde_1398, Sde_1401, Sde_2391, Sde_2498, Sde_2807, Sde_2828, Sde_3053.
  Prephenate <=> Phenylpyruvate. Prephenate <=> Phenylpyruvate + H2O + CO2 (R01373, EC 4.2.1.51). Catalysed by chorismate mutase / prephenate dehydratase: Sde_2147.
  Phenylpyruvate <=> L-Phenylalanine. L-Phenylalanine + 2-Oxoglutarate <=> Phenylpyruvate + L-Glutamate (R00694, EC 2.6.1.1, 2.6.1.9). Catalysed by aspartate aminotransferase: Sde_1232; histidinol-phosphate aminotransferase: Sde_1012.
  L-Arogenate <=> L-Phenylalanine. L-Arogenate <=> L-Phenylalanine + H2O + CO2 (R00691, EC 4.2.1.51). Catalysed by chorismate mutase / prephenate dehydratase: Sde_2147.
  L-Glutamate + L-Cysteine => gamma-L-Glutamyl-L-cysteine. ATP + L-Glutamate + L-Cysteine <=> ADP + Orthophosphate + gamma-L-Glutamyl-L-cysteine (R00894, EC 6.3.2.2). Catalysed by glutamate---cysteine ligase: Sde_3583.
  L-Histidine => Hercynine. L-Histidine + 3 S-Adenosyl-L-methionine + H+ <=> Hercynine + 3 S-Adenosyl-L-homocysteine (R01169, EC 2.1.1.44). Catalysed by L-histidine Nalpha-methyltransferase: Sde_3536.
  trans,trans-Farnesyl diphosphate <=> di-trans,poly-cis-Undecaprenyl diphosphate. trans,trans-Farnesyl diphosphate + 8 Isopentenyl diphosphate <=> di-trans,poly-cis-Undecaprenyl diphosphate + 8 Diphosphate (R06447, EC 2.5.1.31). Catalysed by undecaprenyl diphosphate synthase: Sde_2593.
  trans,trans-Farnesyl diphosphate <=> all-trans-Octaprenyl diphosphate. trans,trans-Farnesyl diphosphate + 5 Isopentenyl diphosphate <=> all-trans-Octaprenyl diphosphate + 5 Diphosphate (R09248, EC 2.5.1.90). Catalysed by octaprenyl-diphosphate synthase: Sde_1007.
  Acyl-carrier protein + Malonyl-CoA <=> Malonyl-[acyl-carrier protein]. Malonyl-CoA + Acyl-carrier protein <=> CoA + Malonyl-[acyl-carrier protein] (R01626, EC 2.3.1.39). Catalysed by [acyl-carrier-protein] S-malonyltransferase: Sde_1628.
  Acetyl-CoA <=> Malonyl-CoA. ATP + Acetyl-CoA + HCO3- <=> ADP + Orthophosphate + Malonyl-CoA (R00742, EC 6.4.1.2). Catalysed by acetyl-CoA carboxylase, biotin carboxylase subunit: Sde_0811; acetyl-CoA carboxylase carboxyl transferase subunit alpha: Sde_1107; acetyl-CoA carboxylase carboxyl transferase subunit beta: Sde_2077; acetyl-CoA carboxylase biotin carboxyl carrier protein: Sde_0812.
  Acetate <=> Acetyl-CoA. ATP + Acetate + CoA <=> AMP + Diphosphate + Acetyl-CoA (R00235, EC 6.2.1.1). Catalysed by acetyl-CoA synthetase: Sde_1067.
  Propanoyl-CoA + Acetyl-CoA <=> 2-Methylacetoacetyl-CoA. Propanoyl-CoA + Acetyl-CoA <=> CoA + 2-Methylacetoacetyl-CoA (R00927, EC 2.3.1.16). Catalysed by acetyl-CoA acyltransferase: Sde_1606.
  cis-beta-D-Glucosyl-2-hydroxycinnamate <=> cis-2-Hydroxycinnamate. cis-beta-D-Glucosyl-2-hydroxycinnamate + H2O <=> cis-2-Hydroxycinnamate + D-Glucose (R04998, EC 3.2.1.21). Catalysed by beta-glucosidase: ced3B (Sde_0245), gly3D (Sde_0475), xyl3A (Sde_1487), ced3A (Sde_2497), bgl3C (Sde_2674); beta-glucosidase: bgl1B (Sde_1394), bgl1A (Sde_3603).
  Malonyl-CoA <=> Dodecanoyl-[acyl-carrier protein]. Malonyl-CoA + Acetyl-CoA <=> Dodecanoyl-[acyl-carrier protein] (R11671). Catalysed by 3-oxoacyl-[acyl-carrier protein] reductase: Sde_1629, Sde_3281; [acyl-carrier-protein] S-malonyltransferase: Sde_1628.
  L-Aspartate <=> Oxaloacetate. L-Aspartate + 2-Oxoglutarate <=> Oxaloacetate + L-Glutamate (R00355, EC 2.6.1.1). Catalysed by aspartate aminotransferase: Sde_1232.
  Oxaloacetate <=> Phosphoenolpyruvate. ATP + Oxaloacetate <=> ADP + Phosphoenolpyruvate + CO2 (R00341, EC 4.1.1.49). Catalysed by phosphoenolpyruvate carboxykinase (ATP): Sde_0992.
  Pyruvate <=> Phosphoenolpyruvate. ATP + Pyruvate + H2O <=> AMP + Phosphoenolpyruvate + Orthophosphate (R00199, EC 2.7.9.2). Catalysed by pyruvate, water dikinase: Sde_3872.
  Pyruvate <=> Phosphoenolpyruvate. ATP + Pyruvate <=> ADP + Phosphoenolpyruvate (R00200, EC 2.7.1.40). Catalysed by pyruvate kinase: Sde_1308.
  Pyruvate <=> Acetyl-CoA. Pyruvate + CoA + NAD+ <=> Acetyl-CoA + CO2 + NADH + H+ (R00209, EC 1.2.1.104). Catalysed by pyruvate dehydrogenase E1 component: Sde_2573; dihydrolipoyl dehydrogenase: Sde_2104; pyruvate dehydrogenase E2 component (dihydrolipoyllysine-residue acetyltransferase): Sde_2572.
  4-Coumarate <=> 4-Hydroxystyrene. 4-Coumarate <=> 4-Hydroxystyrene + CO2 (R02952, EC 4.1.1.102). Catalysed by flavin prenyltransferase: Sde_3360.
  Sinapyl alcohol <=> Syringyl lignin (R03919, EC 1.11.1.21). Catalysed by catalase-peroxidase: Sde_3888.
  L-Tyrosine <=> 3,4-Dihydroxy-L-phenylalanine. L-Tyrosine + Oxygen <=> 3,4-Dihydroxy-L-phenylalanine + H2O (R00731, EC 1.14.18.1). Catalysed by tyrosinase: Sde_0316.
  L-Tyrosine <=> 3-(4-Hydroxyphenyl)pyruvate. L-Tyrosine + 2-Oxoglutarate <=> 3-(4-Hydroxyphenyl)pyruvate + L-Glutamate (R00734, EC 2.6.1.1, 2.6.1.9). Catalysed by aspartate aminotransferase: Sde_1232; histidinol-phosphate aminotransferase: Sde_1012.
  Tyramine <=> Dopamine. Tyramine + Oxygen + NADH + H+ <=> Dopamine + NAD+ + H2O (R02383, EC 1.14.18.1). Catalysed by tyrosinase: Sde_0316.
  Coniferyl alcohol <=> Guaiacyl lignin (R02596, EC 1.11.1.21). Catalysed by catalase-peroxidase: Sde_3888.
  4-Coumaryl alcohol <=> p-Hydroxyphenyl lignin (R04007, EC 1.11.1.21). Catalysed by catalase-peroxidase: Sde_3888.
  Dimethylallyl diphosphate <=> tRNA containing 6-isopentenyladenosine. Dimethylallyl diphosphate + tRNA adenine <=> Diphosphate + tRNA containing 6-isopentenyladenosine (R01122, EC 2.5.1.75). Catalysed by tRNA dimethylallyltransferase: Sde_2668.
  Dimethylallyl diphosphate <=> 1-Hydroxy-2-methyl-2-butenyl 4-diphosphate. Dimethylallyl diphosphate + 2 Oxidized ferredoxin + H2O <=> 1-Hydroxy-2-methyl-2-butenyl 4-diphosphate + 2 Reduced ferredoxin + 2 H+ (R08210, EC 1.17.7.4). Catalysed by 4-hydroxy-3-methylbut-2-en-1-yl diphosphate reductase: Sde_2563.
  Menaquinone <=> Menaquinol. Menaquinone + H+ + NADH <=> Menaquinol + NAD+ (R02964, EC 1.6.5.2). Catalysed by NAD(P)H dehydrogenase (quinone): Sde_0899, Sde_3518.
  Isochorismate <=> (2S,3S)-2,3-Dihydro-2,3-dihydroxybenzoate. Isochorismate + H2O <=> (2S,3S)-2,3-Dihydro-2,3-dihydroxybenzoate + Pyruvate (R03037, EC 3.3.2.1). Catalysed by bifunctional isochorismate lyase / aryl carrier protein: Sde_3398.
  (2S,3S)-2,3-Dihydro-2,3-dihydroxybenzoate <=> 2,3-Dihydroxybenzoate. (2S,3S)-2,3-Dihydro-2,3-dihydroxybenzoate + NAD+ <=> 2,3-Dihydroxybenzoate + NADH + H+ (R01505, EC 1.3.1.28). Catalysed by 2,3-dihydro-2,3-dihydroxybenzoate dehydrogenase: Sde_3393.
  2,3-Dihydroxybenzoate <=> Enterochelin. 6 ATP + 3 2,3-Dihydroxybenzoate + 3 L-Serine <=> Enterochelin + 6 AMP + 6 Diphosphate (R07644, EC 6.3.2.14). Catalysed by bifunctional isochorismate lyase / aryl carrier protein: Sde_3398; enterobactin synthetase component D / holo-[acyl-carrier protein] synthase: Sde_3401; 2,3-dihydroxybenzoate---[aryl-carrier protein] ligase: Sde_3399.
  Phylloquinol <=> Phylloquinone. Phylloquinone + NADH + H+ <=> Phylloquinol + NAD+ (R03816, EC 1.6.5.2). Catalysed by NAD(P)H dehydrogenase (quinone): Sde_0899, Sde_3518.
  L-Valine <=> 3-Methyl-2-oxobutanoic acid. L-Valine + Pyruvate <=> 3-Methyl-2-oxobutanoic acid + L-Alanine (R01215, EC 2.6.1.66). Catalysed by valine--pyruvate aminotransferase: Sde_0903; alanine-synthesizing transaminase: Sde_1164.
  2-Oxoglutarate <=> Succinyl-CoA. 2-Oxoglutarate + CoA + NAD+ <=> Succinyl-CoA + CO2 + NADH + H+ (R08549, EC 1.2.1.105). Catalysed by 2-oxoglutarate dehydrogenase E1 component: Sde_2106; dihydrolipoyl dehydrogenase: Sde_2104; 2-oxoglutarate dehydrogenase E2 component (dihydrolipoamide succinyltransferase): Sde_2105.
  L-Glutamate <=> 2-Oxoglutarate. 2 L-Glutamate + NADP+ <=> L-Glutamine + 2-Oxoglutarate + NADPH + H+ (R00114, EC 1.4.1.13). Catalysed by glutamate synthase (NADPH) large chain: Sde_2683; glutamate synthase (NADPH) small chain: Sde_2682.
  L-Glutamate <=> L-Glutamyl 5-phosphate. ATP + L-Glutamate <=> ADP + L-Glutamyl 5-phosphate (R00239, EC 2.7.2.11). Catalysed by glutamate 5-kinase: Sde_1011.
  L-Glutamate <=> N-Acetyl-L-glutamate. Acetyl-CoA + L-Glutamate <=> CoA + N-Acetyl-L-glutamate (R00259, EC 2.3.1.1). Catalysed by glutamate N-acetyltransferase / amino-acid N-acetyltransferase: Sde_0857; amino-acid N-acetyltransferase: Sde_0360.
  N-Acetyl-L-glutamate <=> N-Acetyl-L-glutamate 5-phosphate. ATP + N-Acetyl-L-glutamate <=> ADP + N-Acetyl-L-glutamate 5-phosphate (R02649, EC 2.7.2.8). Catalysed by acetylglutamate kinase: Sde_3675.
  L-Glutamate + L-Aspartate 4-semialdehyde <=> 2-Oxoglutarate + L-2,4-Diaminobutanoate (R06977, EC 2.6.1.76). Catalysed by diaminobutyrate-2-oxoglutarate transaminase: Sde_1190, Sde_1644.
  Uroporphyrinogen I <=> Coproporphyrinogen I. Uroporphyrinogen I <=> Coproporphyrinogen I + 4 CO2 (R04972, EC 4.1.1.37). Catalysed by uroporphyrinogen decarboxylase: Sde_2681.
  Heme <=> Heme O. Heme + H2O + trans,trans-Farnesyl diphosphate <=> Heme O + Diphosphate (R07411, EC 2.5.1.141). Catalysed by heme o synthase: Sde_0044.
  Heme O <=> Heme A. Heme O + H2O + 2 Acceptor <=> Heme A + 2 Reduced acceptor (R07412, EC 1.17.99.9). Catalysed by heme a synthase: Sde_0043.
  3-Phospho-D-glycerate <=> 3-Phospho-D-glyceroyl phosphate. ATP + 3-Phospho-D-glycerate <=> ADP + 3-Phospho-D-glyceroyl phosphate (R01512, EC 2.7.2.3). Catalysed by phosphoglycerate kinase: Sde_0473.
  3-Phospho-D-glycerate <=> 3-Phosphonooxypyruvate. 3-Phospho-D-glycerate + NAD+ <=> 3-Phosphonooxypyruvate + NADH + H+ (R01513, EC 1.1.1.95). Catalysed by D-3-phosphoglycerate dehydrogenase / 2-oxoglutarate reductase: Sde_1333, Sde_3388.
  L-Serine <=> Pyruvate. L-Serine <=> Pyruvate + Ammonia (R00220, EC 4.3.1.19). Catalysed by threonine dehydratase: Sde_3386.
  L-Serine <=> O-Phospho-L-serine. O-Phospho-L-serine + H2O <=> L-Serine + Orthophosphate (R00582, EC 3.1.3.3). Catalysed by phosphoserine phosphatase: Sde_1075; phosphoserine / homoserine phosphotransferase: Sde_1670.
  O-Phospho-L-serine <=> 3-Phosphonooxypyruvate. O-Phospho-L-serine + 2-Oxoglutarate <=> 3-Phosphonooxypyruvate + L-Glutamate (R04173, EC 2.6.1.52). Catalysed by phosphoserine aminotransferase: Sde_1332.
  L-Homocysteine <=> L-Methionine. 5-Methyltetrahydrofolate + L-Homocysteine <=> Tetrahydrofolate + L-Methionine (R00946, EC 2.1.1.13). Catalysed by 5-methyltetrahydrofolate--homocysteine methyltransferase: Sde_2010.
  2-(2'-Methylthio)ethylmalic acid <=> 3-(2'-Methylthio)ethylmalic acid (R08620, EC 4.2.1.170). Catalysed by 3-isopropylmalate/(R)-2-methylmalate dehydratase large subunit: Sde_2086.
  2-Oxo-5-methylthiopentanoic acid <=> Homomethionine. 2-Oxo-5-methylthiopentanoic acid + L-Amino acid <=> Homomethionine + 2-Oxo acid (R08622, EC 2.6.1.-). Catalysed by branched-chain amino acid aminotransferase: Sde_0388, Sde_3057.
  L-Homocysteine <=> L-Methionine. 5-Methyltetrahydropteroyltri-L-glutamate + L-Homocysteine <=> Tetrahydropteroyltri-L-glutamate + L-Methionine (R04405, EC 2.1.1.14). Catalysed by 5-methyltetrahydropteroyltriglutamate--homocysteine methyltransferase: Sde_0638.
  2-Phospho-D-glycerate <=> Phosphoenolpyruvate. 2-Phospho-D-glycerate <=> Phosphoenolpyruvate + H2O (R00658, EC 4.2.1.11). Catalysed by enolase 1/2/3: Sde_1245.
  2-Phospho-D-glycerate <=> 3-Phospho-D-glycerate (R01518, EC 5.4.2.11, 5.4.2.12). Catalysed by 2,3-bisphosphoglycerate-dependent phosphoglycerate mutase: Sde_2062; 2,3-bisphosphoglycerate-independent phosphoglycerate mutase: Sde_0494.
  Ammonia <=> L-Glutamine. L-Glutamine + H2O <=> L-Glutamate + Ammonia (R00256, EC 3.5.1.2, 6.3.5.5). Catalysed by glutaminase: Sde_2867; carbamoyl-phosphate synthase large subunit: Sde_2728; carbamoyl-phosphate synthase small subunit: Sde_2729.
  L-Proline <=> (S)-1-Pyrroline-5-carboxylate. L-Proline + NAD+ <=> (S)-1-Pyrroline-5-carboxylate + NADH + H+ (R01248, EC 1.5.1.2). Catalysed by pyrroline-5-carboxylate reductase: Sde_3642.
  L-Proline <=> (S)-1-Pyrroline-5-carboxylate. L-Proline + NADP+ <=> (S)-1-Pyrroline-5-carboxylate + NADPH + H+ (R01251, EC 1.5.1.2). Catalysed by pyrroline-5-carboxylate reductase: Sde_3642.
  ATP + Glycerol <=> ADP + sn-Glycerol 3-phosphate (R00847, EC 2.7.1.30). Catalysed by glycerol kinase: Sde_1480.
  CDP-diacylglycerol <=> Phosphatidylserine. CDP-diacylglycerol + L-Serine <=> CMP + Phosphatidylserine (R01800, EC 2.7.8.8). Catalysed by CDP-diacylglycerol---serine O-phosphatidyltransferase: Sde_0691, Sde_2538, Sde_2858.
  Phosphatidylserine <=> Phosphatidylethanolamine. Phosphatidylserine <=> Phosphatidylethanolamine + CO2 (R02055, EC 4.1.1.65). Catalysed by phosphatidylserine decarboxylase: Sde_2679.
  Phosphatidate <=> CDP-diacylglycerol. CTP + Phosphatidate <=> Diphosphate + CDP-diacylglycerol (R01799, EC 2.7.7.41). Catalysed by phosphatidate cytidylyltransferase: Sde_0690, Sde_2592.
  Phosphatidate <=> 1-Acyl-sn-glycerol 3-phosphate. Phosphatidate + CoA <=> 1-Acyl-sn-glycerol 3-phosphate + Acyl-CoA (R02241, EC 2.3.1.51). Catalysed by 1-acyl-sn-glycerol-3-phosphate acyltransferase: Sde_0011.
  1,2-Diacyl-sn-glycerol <=> Phosphatidate. ATP + 1,2-Diacyl-sn-glycerol <=> ADP + Phosphatidate (R02240, EC 2.7.1.107). Catalysed by diacylglycerol kinase (ATP): Sde_1725.
  ADP <=> ATP. ATP + NDP <=> ADP + Nucleoside triphosphate (R00331, EC 2.7.4.6). Catalysed by nucleoside-diphosphate kinase: Sde_1430.
  L-Glutamate 5-semialdehyde <=> L-Glutamyl 5-phosphate. L-Glutamate 5-semialdehyde + Orthophosphate + NADP+ <=> L-Glutamyl 5-phosphate + NADPH + H+ (R03313, EC 1.2.1.41). Catalysed by glutamate-5-semialdehyde dehydrogenase: Sde_3345.

Name of this pathway: Biosynthesis of secondary metabolites - Saccharophagus degradans
KEGG pathway sde01110
